Path2Models BMID000000141874: Glycerolipid metabolism
Organism: Sphaerobacter thermophilus (strain DSM 20745 / S 6022)
10 reactions and 14 genes.
The model assigns no subsystems; reactions are grouped by the KEGG pathway of their KEGG reaction, so a group may be only a fragment of its pathway. Arrows are two-way because the pipeline did not curate directions.

1. acyl-CoA:1-acyl-sn-glycerol-3-phosphate 2-O-acyltransferase (MNXR7806_i), EC 2.3.1.51
   a 1,2-diacylglycerol-3-phosphate + CoA <-> 1-acyl-sn-glycerol 3-phosphate + acyl-CoA  (intracellular)
   Genes: Sthe_0438

2. acyl-CoA:sn-glycerol-3-phosphate 1-O-acyltransferase (MNXR6027_i), EC 2.3.1.15
   CoA + 1-acyl-sn-glycerol 3-phosphate <-> acyl-CoA + sn-glycerol 3-phosphate(2-)  (intracellular)
   Genes: Sthe_1167 or Sthe_3108

3. ATP:glycerol 3-phosphotransferase (MNXR2771_i), EC 2.7.1.30
   H(+) + sn-glycerol 3-phosphate(2-) + ADP <-> ATP + alditol  (intracellular)
   Genes: Sthe_3121 or MetaCyc_GHJN_3182_MONOMER

4. sn-glycerol-3-phosphate phosphohydrolase (MNXR2452_i), EC 3.1.3.21
   H2O + sn-glycerol 3-phosphate(2-) <-> alditol + phosphate  (intracellular)
   Genes: Sthe_3121

5. glycerol:NAD+ 2-oxidoreductase (MNXR2755_i), EC 1.1.1.1, 1.1.1.14, 1.1.1.287, 1.1.1.6, 1.1.99.22
   H(+) + NADH(2-) + glycerone <-> NAD(+) + alditol  (intracellular)

6. 1-acylglycerol acylhydrolase (MNXR26352_i), EC 3.1.1.23, 3.1.1.79
   H2O + a monoacylglycerol <-> H(+) + fatty acid anion + alditol  (intracellular)

7. triacylglycerol acylhydrolase (MNXR32817_i), EC 3.1.1.3, 3.1.1.34, 3.1.1.79
   H2O + a triacylglycerol <-> H(+) + 1,2-diacyl-sn-glycerol + fatty acid anion  (intracellular)
   Genes: MetaCyc_GHJN_584_MONOMER

8. ATP:1,2-diacylglycerol 3-phosphotransferase (MNXR1417_i), EC 2.7.1.107
   H(+) + a 1,2-diacylglycerol-3-phosphate + ADP <-> ATP + 1,2-diacyl-sn-glycerol  (intracellular)
   Genes: MetaCyc_GHJN_140_MONOMER or MetaCyc_GHJN_1045_MONOMER

9. D-Glyceraldehyde:NAD+ oxidoreductase (MNXR2740_i), EC 1.2.1.3
   H2O + D-glyceraldehyde + NAD(+) <-> 2 H(+) + NADH(2-) + D-glycerate  (intracellular)
   Genes: Sthe_0805 or Sthe_2909

10. ATP:glycerone phosphotransferase (MNXR1537_i), EC 2.7.1.29
   H(+) + ADP + glycerone phosphate <-> ATP + glycerone  (intracellular)
   Genes: Sthe_3122 or Sthe_3123 or MetaCyc_GHJN_3183_MONOMER or MetaCyc_GHJN_3184_MONOMER